Cardiolipin Biosynthesis CL(18:2(9Z,12Z)/18:2(9Z,12Z)/18:0/22:5(4Z,7Z,10Z,13Z,16Z)) (SMP0217658)

Organism: Homo sapiens
Category: Metabolite Pathway / Metabolic

Description
Cardiolipin (CL) is an important component of the inner mitochondrial membrane where it constitutes about 20% of the total lipid composition. It is essential for the optimal function of numerous enzymes that are involved in mitochondrial energy metabolism (Wikipedia). Cardiolipin biosynthesis occurs mainly in the mitochondria, but there also exists an alternative synthesis route for CDP-diacylglycerol that takes place in the endoplasmic reticulum. This second route may supplement this pathway. All membrane-localized enzymes are coloured dark green in the image. First, dihydroxyacetone phosphate (or glycerone phosphate) from glycolysis is used by the cytosolic enzyme glycerol-3-phosphate dehydrogenase [NAD(+)] to synthesize sn-glycerol 3-phosphate. Second, the mitochondrial outer membrane enzyme glycerol-3-phosphate acyltransferase esterifies an acyl-group to the sn-1 position of sn-glycerol 3-phosphate to form 1-acyl-sn-glycerol 3-phosphate (lysophosphatidic acid or LPA). Third, the enzyme 1-acyl-sn-glycerol-3-phosphate acyltransferase converts LPA into phosphatidic acid (PA or 1,2-diacyl-sn-glycerol 3-phosphate) by esterifying an acyl-group to the sn-2 position of the glycerol backbone. PA is then transferred to the inner mitochondrial membrane to continue cardiolipin synthesis. Fourth, magnesium-dependent phosphatidate cytidylyltransferase catalyzes the conversion of PA into CDP-diacylglycerol. Fifth, CDP-diacylglycerol--glycerol-3-phosphate 3-phosphatidyltransferase synthesizes phosphatidylglycerophosphate (PGP). Sixth, phosphatidylglycerophosphatase and protein-tyrosine phosphatase dephosphorylates PGP to form phosphatidylglycerol (PG). Last, cardiolipin synthase catalyzes the synthesis of cardiolipin by transferring a phosphatidyl group from a second CDP-diacylglycerol to PG. It requires a divalent metal cation cofactor.

References
PMID 16678169, PMID 21173190, PMID 22409430, PMID 18238778, PMID 24549054, PMID 7772607, PMID 14702039, PMID 17974005